Model Exported from COBRA Toolbox (duartetorreserick/Genome-scale_metabolic_reconstruction): Fructose and mannose metabolism
Organism: an organism or community that the file does not name
3 reactions and 7 genes.
The model file names no subsystems; reactions are grouped by the subsystem or pathway that their identifiers have in BiGG, VMH, KEGG or MetaCyc, so a group may be only a fragment of its pathway.

1. 6-PHOSPHOFRUCTO-2-KINASE-RXN (_6-PHOSPHOFRUCTO-2-KINASE-RXN), EC 2.7.1.105
   ATP + beta-D-fructofuranose 6-phosphate → H+ + ADP + beta-D-fructose 2,6-bisphosphate  (cytosol)
   Genes: G_PHVUL.008G259400 [PHVUL.008G259400] or G_PHVUL.006G069900 [PHVUL.006G069900]

2. 2.7.7.13-RXN (_2.7.7.13-RXN)
   H+ + GTP + alpha-D-mannose 1-phosphate → GDP-alpha-D-mannose + diphosphate  (cytosol)
   Genes: G_PHVUL.009G182400 [PHVUL.009G182400] or G_PHVUL.008G230600 [PHVUL.008G230600] or G_PHVUL.004G022400 [PHVUL.004G022400] or G_PHVUL.001G236801 [PHVUL.001G236801]

3. 1.1.1.271-RXN (_1.1.1.271-RXN)
   NADP+ + GDP-beta-L-fucose ⇌ H+ + NADPH + GDP-4-dehydro-alpha-D-rhamnose  (cytosol)
   Genes: G_PHVUL.008G090200 [PHVUL.008G090200]

Genes: G_PHVUL.008G259400, G_PHVUL.006G069900, G_PHVUL.009G182400, G_PHVUL.008G230600, G_PHVUL.004G022400, G_PHVUL.001G236801, G_PHVUL.008G090200